One subsystem of 253.52 (emmamglass/ProbioticsAndWomensHealth), a genome-scale metabolic model of Chryseobacterium indologenes: 8 reactions and 16 genes.
The model file names no subsystems; reactions are grouped by the subsystem or pathway that their identifiers have in BiGG, VMH, KEGG or MetaCyc, so a group may be only a fragment of its pathway.
Identifiers like cio:CEQ15_03130 are KEGG genes, often of other species, which seem to stand in for this genome's matching genes.

- UDP-glucose ⇌ UDP-galactose in the cytosol. 4-epimerase (EC 5.1.3.2), encoded by cio:CEQ15_03130 or sfu:Sfum_0803 or mdh:AYM39_00955 or bha:BH2891 or clac:EG342_00030 or ent:Ent638_1957 or pcay:FRD00_18070 or mste:MSTE_04607 or ppsc:EHS13_20945.
- CTP + D-Tagatose 6-phosphate ⇌ D-Tagatose 1,6-biphosphate + H+ + CDP in the cytosol. CTP:D-Tagatose 6-phosphate 1-phosphotransferase (EC 2.7.1.11), encoded by cio:CEQ15_14915.
- ITP + D-Tagatose 6-phosphate ⇌ IDP + H+ + D-Tagatose 1,6-biphosphate in the cytosol. ITP:D-Tagatose 6-phosphate 1-phosphotransferase (EC 2.7.1.11), encoded by cio:CEQ15_14915.
- UTP + D-Tagatose 6-phosphate ⇌ UDP + H+ + D-Tagatose 1,6-biphosphate in the cytosol. UTP:D-Tagatose 6-phosphate 1-phosphotransferase (EC 2.7.1.11), encoded by cio:CEQ15_14915.
- ATP + D-Tagatose 6-phosphate ⇌ ADP + H+ + D-Tagatose 1,6-biphosphate in the cytosol. ATP:D-tagatose-6-phosphate 1-phosphotransferase (EC 2.7.1.11, 2.7.1.144, 2.7.1.56), encoded by cio:CEQ15_14915.
- beta-Lactose + H2O ⇌ beta D-Galactose + ALPHA-D-GLUCOSE in the cytosol. Lactose galactohydrolase (EC 3.2.1.108), encoded by tep:TepRe1_0750 or alus:STSP2_02529 or lrs:PX52LOC_03356 or paef:R50345_09845.
- Sucrose + H2O ⇌ D-Fructose + ALPHA-D-GLUCOSE in the cytosol. Sucrose Alpha-Glucohydrolase (EC 3.2.1.10, 3.2.1.20, 3.2.1.26), encoded by laci:CW733_16145.
- H2O + O2 + Galactose → D-Galactonate + H2O2 + H+ in the cytosol. Galactose Oxidase (EC 1.1.3.9), encoded by mbd:MEBOL_006748.

Subsystem: Galactose metabolism